One subsystem of AGORA 1.03 Bacteroides dorei DSM 17855, a genome-scale metabolic model of Bacteroides dorei DSM 17855: 7 reactions and 6 genes.

1. arabinotriose arabinosidase
   Arabinotriose + 2 H2O → 3 L-arabinose  (extracellular space)
   Genes: 483217.6.peg.1135 or 483217.6.peg.1865 or 483217.6.peg.735

2. Alpha-galactosidase (EC 3.2.1.22)
   H2O + mannotriose (beta-1,4) ⇌ D-Galactose + Melibiose  (cytosol)
   Genes: 483217.6.peg.4166 or 483217.6.peg.4173

3. a-galactosidase (stachyose)
   H2O + Stachyose ⇌ D-Galactose + Raffinose  (cytosol)
   Genes: 483217.6.peg.4166 or 483217.6.peg.4173

4. Raffinose galactohydrolase, EC 3.2.1, 3.2.1.22
   H2O + Raffinose → D-Galactose + Sucrose  (cytosol)
   Genes: 483217.6.peg.4166 or 483217.6.peg.4173

5. sucrose hydrolyzing enzyme, EC 2.4.1.10, 2.4.1.4, 2.4.1.9
   H2O + Sucrose → D-Fructose + D-glucose  (cytosol)

6. raffinose hydrolyzing enzyme, EC 3.2.1.26
   H2O + Raffinose → D-Fructose + Melibiose  (cytosol)
   Genes: 483217.6.peg.255

7. a-galactosidase (melibiose), EC 3.2.1.22
   H2O + Melibiose → D-Galactose + D-glucose  (cytosol)
   Genes: 483217.6.peg.4166 or 483217.6.peg.4173

Genes: 483217.6.peg.1135, 483217.6.peg.1865, 483217.6.peg.735, 483217.6.peg.4166, 483217.6.peg.4173, 483217.6.peg.255

Subsystem: Plant polysaccharide degradation